Pyruvate metabolism in Yarrowia lipolytica CLIB122
Subsystem of Model Exported from COBRA Toolbox (Ampholyt/ppa-yli-comparison), a genome-scale metabolic model of Yarrowia lipolytica CLIB122. It holds 13 reactions and 15 genes.

reaction | equation | compartment | EC | gene rule | PMID
acetyl-CoA C-acetyltransferase | 2 acetyl-CoA <=> CoA + acetoacetyl-CoA | cytoplasm | - | YALI0B08536g | -
acetyl-CoA C-acetyltransferase | 2 acetyl-CoA <=> CoA + acetoacetyl-CoA | cytoplasm | - | YALI0E11099g | -
acetyl-CoA hydrolase | H2O + acetyl-CoA => H+_p+1 + CoA + acetate | cytoplasm | - | YALI0E30965g | -
hydroxyacylglutathione hydrolase | H2O + (R)-S-lactoylglutathione => (R)-lactate + H+_p+1 + glutathione | cytoplasm | - | YALI0D06974g | -
(R)-lactate:ferricytochrome-c 2-oxidoreductase | 2 ferricytochrome c + (R)-lactate => 2 ferrocytochrome c + pyruvate | cytoplasm | - | YALI0E03212g and YALI0D09273g | -
malic enzyme (NADP) | NAD + (S)-malate => pyruvate + NADH + CO2 | cytoplasm | - | YALI0E18634g | -
(R)-lactate:ferricytochrome-c 2-oxidoreductase | (R)-lactate + 2 ferricytochrome c => 2 ferrocytochrome c + pyruvate | cytoplasm | - | (YALI0D09273g and YALI0E03212g) or YALI0C06446g | -
pyruvate decarboxylase | pyruvate + H+_p+1 => CO2 + acetaldehyde | cytoplasm | - | YALI0D10131g | -
(S)-lactate:ferricytochrome-c 2-oxidoreductase | 2 ferricytochrome c + (S)-lactate => 2 ferrocytochrome c + pyruvate | cytoplasm | - | YALI0E03212g and YALI0D09273g | -
hydroxyacylglutathione hydrolase | H2O + (R)-S-lactoylglutathione => (R)-lactate + H+_p+1 + glutathione | cytoplasm | - | YALI0D06974g | -
L-lactaldehyde:NADP+ 1-oxidoreductase | H+_p+1 + NADPH + methylglyoxal => NADP(+) + (S)-lactaldehyde | cytoplasm | - | YALI0D07634g or YALI0D07062g or YALI0D12386g or YALI0F09097g or YALI0F24937g | -
lactaldehyde dehydrogenase | H2O + NAD + (S)-lactaldehyde => (S)-lactate + 2 H+_p+1 + NADH | cytoplasm | - | - | -
lactoylglutathione lyase | methylglyoxal + glutathione => (R)-S-lactoylglutathione | cytoplasm | - | YALI0E24057g | -